Amino acid metabolism in an organism or community that the file does not name (part 2 of 2)
Subsystem of Model Exported from COBRA Toolbox (muratakdogan06/Surrogate-guided-MOBO-for-PHB-production), a genome-scale metabolic model of an organism or community that the file does not name. It holds 297 reactions and 271 genes.

148. glutamine amidotransferase (hisH):cyclase (hisF), EC 2.4.2.0, 4.1.3.0
   L-Glutamine + N-(5-Phospho-D-1-ribulosylformimino)-5-amino-1-(5-phospho-D-ribosyl)-4-imidazolecarboxamide => H+ + L-Glutamate + D-erythro-1-(Imidazol-4-yl)glycerol3-phosphate + 1-(5-Phosphoribosyl)-5-amino-4-imidazolecarboxamide  (cytosol)
   Genes: COBRAProtein168 and COBRAProtein167

149. imidazoleglycerol-phosphate dehydratase, EC 4.2.1.19
   D-erythro-1-(Imidazol-4-yl)glycerol3-phosphate => H2O + 3-(Imidazol-4-yl)-2-oxopropylphosphate  (cytosol)
   Genes: COBRAProtein169

150. Gly-Leu aminopeptidase, EC 3.4.11.18
   H2O + Gly-Leu <=> Glycine + L-Leucine  (cytosol)
   Genes: COBRAProtein219 or COBRAProtein218 or COBRAProtein215 or COBRAProtein216 or COBRAProtein217

151. Gly-Phe aminopeptidase, EC 3.4.11.18
   H2O + Gly-Phe <=> Glycine + L-Phenylalanine  (cytosol)
   Genes: COBRAProtein219 or COBRAProtein218 or COBRAProtein215 or COBRAProtein216 or COBRAProtein217

152. leucine dehydrogenase, EC 1.4.1.9
   Ammonia + NADH + H+ + 4-Methyl-2-oxopentanoate <=> NAD+ + H2O + L-Leucine  (cytosol)
   Genes: COBRAProtein106

153. S-adenosylmethionine decarboxylase, EC 4.1.1.50
   H+ + S-Adenosyl-L-methionine <=> CO2 + S-Adenosylmethioninamine  (cytosol)
   Genes: COBRAProtein80

154. spermidine synthase (speE), EC 2.5.1.16
   S-Adenosylmethioninamine + Spermidine => H+ + 5-Methylthioadenosine + Spermine  (cytosol)
   Genes: COBRAProtein82 or COBRAProtein81

155. S-adenosylhomocysteine/5'-methylthioadenosine nucleosidase (mtnN), EC 3.2.2.9
   H2O + 5-Methylthioadenosine => Adenine + 5-Methylthio-D-ribose  (cytosol)
   Genes: COBRAProtein78 or COBRAProtein77

156. ATP:S5-methyl-5-thio-D-ribose 1-phosphotransferase, EC 2.7.1.100
   ATP + 5-Methylthio-D-ribose => H+ + ADP + S-Methyl-5-thio-D-ribose1-phosphate  (cytosol)
   Genes: COBRAProtein86

157. 5-Methylthio-5-deoxy-D-ribose-1-phosphate ketol-isomerase, EC 5.3.1.23
   S-Methyl-5-thio-D-ribose1-phosphate <=> S-Methyl-5-thio-D-ribulose1-phosphate  (cytosol)
   Genes: COBRAProtein87

158. imidazoleglycerol-phosphate dehydratase (hisB), EC 4.2.1.109
   S-Methyl-5-thio-D-ribulose1-phosphate => H2O + 2,3-Diketo-5-methylthiopentyl-1-phosphate  (cytosol)
   Genes: COBRAProtein88

159. 2,3-diketo-5-methylthiopentyl-1-phosphate enolase (mtnW), EC 5.3.2.5
   2,3-Diketo-5-methylthiopentyl-1-phosphate => 2-Hydroxy-3-keto-5-methylthiopentenyl-1-phosphate  (cytosol)
   Genes: COBRAProtein89

160. 2-hydroxy-3-keto-5-methylthiopentenyl-1-phosphate phosphatase (mtnX), EC 3.1.3.87
   H2O + 2-Hydroxy-3-keto-5-methylthiopentenyl-1-phosphate => Orthophosphate + 1,2-Dihydroxy-5-(methylthio)pent-1-en-3-one  (cytosol)
   Genes: COBRAProtein90

161. 1,2-dihydroxy-5-(methylthio)pent-1-en-3-one:oxygen oxidoreductase, EC 1.13.11.54
   O2 + 1,2-Dihydroxy-5-(methylthio)pent-1-en-3-one => 2 H+ + Formate + 4-Methylthio-2-oxobutanoicacid  (cytosol)
   Genes: COBRAProtein91

162. aldehyde dehydrogenase (formaldehyde, NAD) formaldehyde dehydrogenase, EC 1.2.98.1
   NAD+ + H2O + Formaldehyde <=> NADH + 2 H+ + Formate  (cytosol)

163. acireductone dioxygenase (Ni2+-requiring), EC 1.13.11.53
   O2 + 1,2-Dihydroxy-5-(methylthio)pent-1-en-3-one => Formate + Carbonmonoxide + 3-(Methylthio)propanoate  (cytosol)
   Genes: COBRAProtein91

164. spermidine synthase (speE), EC 2.5.1.16
   S-Adenosylmethioninamine + Putrescine => H+ + Spermidine + 5-Methylthioadenosine  (cytosol)
   Genes: COBRAProtein82 or COBRAProtein81

165. spermidine acetyltransferase, EC 2.3.1.57
   Acetyl-CoA + Spermidine => H+ + CoA + N-Acetylspermidine  (cytosol)
   Genes: COBRAProtein163

166. S-adenosyl-L-methionine:sarcosine N-methyltransferase, EC 2.1.1.157
   2 S-Adenosyl-L-methionine + Sarcosine => 2 H+ + 2 S-Adenosyl-L-homocysteine + Glycinebetaine  (cytosol)

167. L-cystathionine lysteine-lyase, EC 4.4.1.1
   H2O + Cystathionine => Ammonia + 2-Oxobutanoate + L-Cysteine  (cytosol)
   Genes: COBRAProtein214

168. cystathionine beta-lyase (metC), EC 4.4.1.8
   H2O + L-Cysteine => Pyruvate + Ammonia + Hydrogensulfide  (cytosol)
   Genes: COBRAProtein65 or COBRAProtein64

169. cysteine synthase A (cysK), EC 2.5.1.47
   O-Acetyl-L-serine + Hydrogensulfide => H+ + Acetate + L-Cysteine  (cytosol)
   Genes: COBRAProtein63 or COBRAProtein62

170. cystathionine gamma-synthase (metB), EC 2.5.1.48
   L-Cysteine + O-Succinyl-L-homoserine => H+ + Succinate + Cystathionine  (cytosol)
   Genes: COBRAProtein71 or COBRAProtein70

171. cystathionine gamma-synthase (metB), EC 2.5.1.48
   L-Cysteine + O-Acetyl-L-homoserine => H+ + Cystathionine + Acetate  (cytosol)
   Genes: COBRAProtein71 or COBRAProtein70

172. L-3-cyanoalanine synthase, EC 4.4.1.9
   L-Cysteine + hydrogencyanide => Hydrogensulfide + L-3-cyanoalanine  (cytosol)

173. cystathionine gamma-synthase (metB), EC 2.5.1.48
   Hydrogensulfide + O-Succinyl-L-homoserine => H+ + Succinate + L-Homocysteine  (cytosol)
   Genes: COBRAProtein71 or COBRAProtein70

174. cysteine desulfurase, EC 2.8.1.7
   L-Cysteine + [Enzyme]-cysteine => L-Alanine + [Enzyme]-S-sulfanylcysteine  (cytosol)
   Genes: COBRAProtein1022 or COBRAProtein1023 or COBRAProtein1024 or COBRAProtein1025

175. cystathionine gamma-synthase, EC 2.5.1.48
   L-Cysteine + O-Acetyl-L-homoserine => Acetate + L-Cystathionine  (cytosol)
   Genes: COBRAProtein70 or COBRAProtein71

176. cystathionine gamma-synthase, EC 2.5.1.48
   L-Cysteine + O-Succinyl-L-homoserine => Succinate + L-Cystathionine  (cytosol)
   Genes: COBRAProtein70 or COBRAProtein71

177. homoserine O-succinyltransferase, EC 2.3.1.46
   L-Homoserine + Succinyl-CoA => CoA + O-Succinyl-L-homoserine  (cytosol)
   Genes: COBRAProtein69

178. cystathionine gamma-synthase (metB), EC 2.5.1.48
   H2O + O-Succinyl-L-homoserine => Ammonia + H+ + Succinate + 2-Oxobutanoate  (cytosol)
   Genes: COBRAProtein71 or COBRAProtein70

179. homoserine O-acetyltransferase, EC 2.3.1.31
   Acetyl-CoA + L-Homoserine => CoA + O-Acetyl-L-homoserine  (cytosol)
   Genes: COBRAProtein69

180. arylformamidase, EC 3.5.1.9
   H2O + L-Formylkynurenine => H+ + Formate + L-Kynurenine  (cytosol)
   Genes: COBRAProtein1030

181. L-kynurenine hydrolase, EC 3.7.1.3
   H2O + L-Kynurenine => L-Alanine + H+ + Anthranilate  (cytosol)
   Genes: COBRAProtein205

182. valine dehydrogenase (NADP+), EC 1.4.1.8
   H2O + NADP+ + L-Valine => Ammonia + H+ + NADPH + 3-Methyl-2-oxobutanoicacid  (cytosol) Closed in the default model.

183. leucine dehydrogenase, EC 1.4.1.9
   Ammonia + NADH + H+ + 3-Methyl-2-oxobutanoicacid => NAD+ + H2O + L-Valine  (cytosol)
   Genes: COBRAProtein106

184. 2-isopropylmalate synthase (leuA), EC 2.3.3.13
   H2O + Acetyl-CoA + 3-Methyl-2-oxobutanoicacid => H+ + CoA + (2S)-2-Isopropylmalate  (cytosol)
   Genes: COBRAProtein108

185. 3-isopropylmalate/(R)-2-methylmalate dehydratase (leuC and leuD), EC 4.2.1.33
   (2S)-2-Isopropylmalate <=> H2O + 2-Isopropylmaleate  (cytosol)
   Genes: COBRAProtein95 and COBRAProtein94

186. 3-isopropylmalate/(R)-2-methylmalate dehydratase (leuC and leuD), EC 4.2.1.33
   H2O + 2-Isopropylmaleate <=> (2R,3S)-3-Isopropylmalate  (cytosol)
   Genes: COBRAProtein95 and COBRAProtein94

187. 3-isopropylmalate dehydrogenase (leuB), EC 1.1.1.85
   NAD+ + (2R,3S)-3-Isopropylmalate => NADH + H+ + (2S)-2-Isopropyl-3-oxosuccinate  (cytosol)
   Genes: COBRAProtein97 or COBRAProtein96
   Evidence: PMID 670223

188. spontaneous
   H+ + (2S)-2-Isopropyl-3-oxosuccinate => CO2 + 4-Methyl-2-oxopentanoate  (cytosol)

189. 4-aminobutyrate aminotransferase (gabT) / (S)-3-amino-2-methylpropionate transaminase (puuE), EC 2.6.1.19
   2-Oxoglutarate + beta-Alanine => L-Glutamate + 3-Oxopropanoate  (cytosol)
   Genes: COBRAProtein16 or COBRAProtein15 or COBRAProtein13 or COBRAProtein14

190. D-amino-acid dehydrogenase, EC 1.4.5.1
   NAD+ + H2O + D-Phenylalanine => Ammonia + NADH + H+ + Phenylpyruvate  (cytosol)
   Genes: COBRAProtein203

191. phenylpyruvate carboxy-lyase (phenylacetaldehyde-forming), EC 4.1.1.0
   H+ + Phenylpyruvate => CO2 + Phenylacetaldehyde  (cytosol)

192. Phenylacetaldehyde:NAD+ oxidoreductase, EC 1.2.1.5
   NAD+ + H2O + Phenylacetaldehyde => NADH + 2 H+ + Phenylaceticacid  (cytosol)

193. tyrosinase, EC 1.14.18.1
   O2 + 2 L-Tyrosine => 2 3,4-Dihydroxy-L-phenylalanine  (cytosol)
   Genes: COBRAProtein1050

194. tyrosinase, EC 1.14.18.1
   O2 + 2 3,4-Dihydroxy-L-phenylalanine <=> 2 H2O + 2 Dopaquinone  (cytosol)
   Genes: COBRAProtein1050

195. tyrosinase, EC 1.14.18.1
   O2 + L-Tyrosine => H2O + 3,4-Dihydroxy-L-phenylalanine  (cytosol)
   Genes: COBRAProtein1050

196. prephenate dehydrogenase (tyrA2), EC 1.3.1.12
   NAD+ + Prephenate => NADH + CO2 + 3-(4-Hydroxyphenyl)pyruvate  (cytosol)
   Genes: COBRAProtein202

197. histidinol-phosphatase (PHP family), EC 3.1.3.15
   H2O + L-Histidinolphosphate => Orthophosphate + L-Histidinol  (cytosol)
   Genes: COBRAProtein173 or COBRAProtein172 or COBRAProtein171

198. histidinol dehydrogenase (hisD), EC 1.1.1.23
   2 NAD+ + H2O + L-Histidinol => 2 NADH + 3 H+ + L-Histidine  (cytosol)
   Genes: COBRAProtein174

199. pyrroline-5-carboxylate reductase (proC), EC 1.5.1.2
   2 H+ + NADPH + (S)-1-Pyrroline-5-carboxylate => NADP+ + L-Proline  (cytosol)
   Genes: COBRAProtein156 or COBRAProtein155 or COBRAProtein154

200. proline dehydrogenase, EC 1.5.0.0
   FAD + L-Proline => H+ + FADH2 + (S)-1-Pyrroline-5-carboxylate  (cytosol)
   Genes: COBRAProtein153 or COBRAProtein152 or COBRAProtein151

201. pyrroline-5-carboxylate reductase (proC), EC 1.5.1.2
   NADH + 2 H+ + (S)-1-Pyrroline-5-carboxylate => NAD+ + L-Proline  (cytosol)
   Genes: COBRAProtein156 or COBRAProtein155 or COBRAProtein154

202. 1-pyrroline-5-carboxylate dehydrogenase (putA), EC 1.2.1.88
   2 H2O + NADP+ + (S)-1-Pyrroline-5-carboxylate => H+ + L-Glutamate + NADPH  (cytosol)
   Genes: COBRAProtein146 or COBRAProtein145

203. diaminobutyrate decarboxylase, EC 4.1.1.86
   L-2,4-Diaminobutanoate => CO2 + 1,3-Diaminopropane  (cytosol)
   Genes: COBRAProtein1074

204. L-lactate dehydrogenase, EC 1.1.1.27
   NADH + H+ + Mercaptopyruvate => NAD+ + 3-Mercaptolactate  (cytosol)
   Genes: COBRAProtein67

205. L-serine hydro-lyase, EC 4.3.1.17
   L-Serine => H2O + 2-Aminoacrylate  (cytosol)
   Genes: COBRAProtein50 and COBRAProtein49

206. serine O-acetyltransferase, EC 2.3.1.30
   Acetyl-CoA + L-Serine <=> CoA + O-Acetyl-L-serine  (cytosol)
   Genes: COBRAProtein60 or COBRAProtein61

207. ornithine carbamoyltransferase, EC 2.1.3.3
   Carbamoylphosphate + L-Ornithine <=> H+ + Orthophosphate + L-Citrulline  (cytosol)
   Genes: COBRAProtein135

208. nitric-oxide synthase, EC 1.14.14.47
   H+ + 4 O2 + 3 NADPH + 2 L-Arginine <=> 4 H2O + 3 NADP+ + 2 L-Citrulline + 2 Nitricoxide  (cytosol)
   Genes: COBRAProtein141

209. ornithine decarboxylase, EC 4.1.1.17
   H+ + L-Ornithine => CO2 + Putrescine  (cytosol)

210. agmatinase (speB), EC 3.5.3.11
   Putrescine + Urea <=> H2O + Agmatine  (cytosol)
   Genes: COBRAProtein162 or COBRAProtein161

211. Urea:carbon-dioxide ligase (ADP-forming), EC 6.3.4.6
   ATP + HCO3- + Urea <=> H+ + ADP + Orthophosphate + Urea-1-carboxylate  (cytosol)
   Genes: COBRAProtein142

212. allophanate hydrolase, EC 3.5.1.54
   H2O + 3 H+ + Urea-1-carboxylate => 2 Ammonia + 2 CO2  (cytosol)
   Genes: COBRAProtein143

213. arginine decarboxylase/L-arginine carboxylyase, EC 4.1.1.19
   H+ + L-Arginine => CO2 + Agmatine  (cytosol)
   Genes: COBRAProtein140

214. succinate-semialdehyde dehydrogenase (NADP) (gabD), EC 1.2.1.16
   H2O + Succinatesemialdehyde + NADP+ => 2 H+ + Succinate + NADPH  (cytosol)
   Genes: COBRAProtein18 or COBRAProtein17

215. butanal:NAD+ oxidoreductase (CoA-acylating), EC 1.2.1.10
   NAD+ + Butanal + CoA <=> NADH + H+ + Butanoyl-CoA  (cytosol)
   Genes: COBRAProtein24

216. butyrate---acetoacetate CoA-transferase, EC 2.8.3.9
   Butanoyl-CoA + Acetoacetate => Acetoacetyl-CoA + Butanoicacid  (cytosol)
   Genes: COBRAProtein384

217. acetaldehyde:NAD+ oxidoreductase (CoA-acetylating), EC 1.2.1.10
   NAD+ + CoA + Acetaldehyde <=> NADH + H+ + Acetyl-CoA  (cytosol)
   Genes: COBRAProtein24

218. acetyl-CoA acyltransferase (fadA), EC 2.3.1.16
   CoA + 2-Methylacetoacetyl-CoA <=> Acetyl-CoA + Propanoyl-CoA  (cytosol)
   Genes: COBRAProtein112

219. phosphinothricin acetyltransferase, EC 2.3.1.183
   Acetyl-CoA + L-Phosphinothricin => CoA + N-Acetylphosphinothricin  (cytosol)
   Genes: COBRAProtein1064

220. phosphinothricin acetyltransferase, EC 2.3.1.183
   Acetyl-CoA + Demethylphosphinothricin => CoA + N-Acetyldemethylphosphinothricin  (cytosol)
   Genes: COBRAProtein1064

221. propionyl-CoA carboxylase, EC 6.4.1.3
   ATP + HCO3- + Propanoyl-CoA => H+ + ADP + Orthophosphate + (S)-Methylmalonyl-CoA  (cytosol)
   Genes: COBRAProtein116

222. (R)-2-Methyl-3-oxopropanoyl-CoA 2-epimerase, EC 5.1.99.1
   (S)-Methylmalonyl-CoA <=> (R)-Methylmalonyl-CoA  (cytosol)
   Genes: COBRAProtein117

223. methylmalonyl-CoA mutase, EC 5.4.99.2
   (R)-Methylmalonyl-CoA <=> Succinyl-CoA  (cytosol)
   Genes: COBRAProtein119 or COBRAProtein118

224. acyl-CoA dehydrogenase, EC 1.3.8.7
   Propanoyl-CoA + FAD => FADH2 + Propenoyl-CoA  (cytosol)
   Genes: COBRAProtein109

225. enoyl-CoA hydratase, EC 4.2.1.17
   H2O + Propenoyl-CoA <=> L-Glutamate5-semialdehyde  (cytosol)
   Genes: COBRAProtein110

226. carbamoyl-phosphate synthase (carA:carB), EC 6.3.5.5
   Ammonia + 2 ATP + HCO3- => 2 H+ + 2 ADP + Orthophosphate + Carbamoylphosphate  (cytosol)
   Genes: (COBRAProtein30 and COBRAProtein29) or (COBRAProtein32 and COBRAProtein31)
   Evidence: PMID 28736, 99144, 6806243

227. D-3-phosphoglycerate dehydrogenase (serA), EC 1.1.1.95
   NAD+ + 3-Phospho-D-glycerate => NADH + H+ + 3-Phosphonooxypyruvate  (cytosol)
   Genes: COBRAProtein44 or COBRAProtein43

228. D-serine dehydratase (dsdA), EC 4.3.1.18
   D-Serine => Pyruvate + Ammonia  (cytosol)
   Genes: COBRAProtein51 Closed in the default model.

229. D-cysteine desulfhydrase, EC 4.4.1.15
   H2O + D-Cysteine => Pyruvate + Ammonia + Hydrogensulfide  (cytosol)
   Genes: COBRAProtein66

230. 3-aminopropanal:NAD+ oxidoreductase, EC 1.2.1.3
   NAD+ + H2O + 3-Aminopropanal => NADH + H+ + beta-Alanine  (cytosol)
   Genes: COBRAProtein85 or COBRAProtein84 or COBRAProtein83

231. 3-isopropylmalate/(R)-2-methylmalate dehydratase, EC 4.2.1.35
   (R)-2-Methylmalate => H2O + 2-Methylmaleate  (cytosol)
   Genes: COBRAProtein95 and COBRAProtein94

232. 3-isopropylmalate/(R)-2-methylmalate dehydratase, EC 4.2.1.35
   H2O + 2-Methylmaleate => D-erythro-3-Methylmalate  (cytosol)
   Genes: COBRAProtein95 and COBRAProtein94

233. 3-isopropylmalate dehydrogenase, EC 1.1.1.85
   NAD+ + D-erythro-3-Methylmalate => NADH + CO2 + 2-Oxobutanoate  (cytosol)
   Genes: COBRAProtein97 or COBRAProtein96

234. aldehyde dehydrogenase (NAD+), EC 1.2.1.3
   NAD+ + H2O + (S)-Methylmalonatesemialdehyde => NADH + 2 H+ + Methylmalonate  (cytosol)
   Genes: COBRAProtein85 or COBRAProtein84 or COBRAProtein83
   Evidence: PMID 6420390, 15927046

235. acyl-CoA dehydrogenase, EC 1.3.8.7
   O2 + 2 (S)-2-Methylbutanoyl-CoA => 2 H2O + 2 2-Methylbut-2-enoyl-CoA  (cytosol)
   Genes: COBRAProtein109

236. enoyl-CoA hydratase, EC 4.2.1.17
   H2O + 2-Methylbut-2-enoyl-CoA <=> (2S,3S)-3-Hydroxy-2-methylbutanoyl-CoA  (cytosol)
   Genes: COBRAProtein110

237. 3-hydroxyacyl-CoA dehydrogenase, EC 1.1.1.35
   NAD+ + (2S,3S)-3-Hydroxy-2-methylbutanoyl-CoA <=> NADH + H+ + 2-Methylacetoacetyl-CoA  (cytosol)
   Genes: COBRAProtein111
   Evidence: PMID 6420390, 7764969

238. acyl-CoA dehydrogenase, EC 1.3.8.7
   O2 + 2 Isobutyryl-CoA => 2 H2O + 2 2-Methylprop-2-enoyl-CoA  (cytosol)
   Genes: COBRAProtein109

239. enoyl-CoA hydratase, EC 4.2.1.17
   H2O + 2-Methylprop-2-enoyl-CoA <=> (S)-3-Hydroxyisobutyryl-CoA  (cytosol)
   Genes: COBRAProtein110
   Evidence: PMID 670223

240. 3-hydroxyisobutyryl-CoA hydrolase, EC 3.1.2.4
   H2O + (S)-3-Hydroxyisobutyryl-CoA => H+ + CoA + 3-Hydroxy-2-methylpropanoate  (cytosol)

241. acyl-CoA dehydrogenase, EC 1.3.8.7
   FAD + 3-Methylbutanoyl-CoA => FADH2 + 3-Methylcrotonyl-CoA  (cytosol)
   Genes: COBRAProtein109

242. malonate-semialdehyde dehydrogenase (acetylating) / methylmalonate-semialdehyde dehydrogenase, EC 1.2.1.27
   NAD+ + CoA + (S)-Methylmalonatesemialdehyde => NADH + CO2 + Propanoyl-CoA  (cytosol)
   Genes: COBRAProtein115 or COBRAProtein113 or COBRAProtein114

243. N-Succinyl-LL-2,6-diaminoheptanedioate amidohydrolase, EC 3.5.1.18
   H2O + N-Succinyl-LL-2,6-diaminoheptanedioate => Succinate + LL-2,6-Diaminoheptanedioate  (cytosol)
   Genes: COBRAProtein123

244. 1-pyrroline-5-carboxylate dehydrogenase (putA), EC 1.5.1.12
   NAD+ + 2 H2O + L-1-Pyrroline-3-hydroxy-5-carboxylate => NADH + H+ + L-erythro-4-Hydroxyglutamate  (cytosol)
   Genes: COBRAProtein146 or COBRAProtein145

245. non enzymatic
   H2O + H+ + L-1-Pyrroline-3-hydroxy-5-carboxylate <=> L-4-Hydroxyglutamatesemialdehyde  (cytosol)

246. 1-pyrroline-5-carboxylate dehydrogenase/proline dehydrogenase, EC 1.2.1.88
   NAD+ + H2O + L-4-Hydroxyglutamatesemialdehyde => NADH + 2 H+ + L-erythro-4-Hydroxyglutamate  (cytosol)
   Genes: COBRAProtein146 or COBRAProtein145

247. ATP phosphoribosyltransferase, EC 2.4.2.17
   Diphosphate + Phosphoribosyl-ATP <=> ATP + 5-Phospho-alpha-D-ribose1-diphosphate  (cytosol)
   Genes: COBRAProtein164

248. phosphoribosyl-ATP pyrophosphohydrolase / phosphoribosyl-AMP cyclohydrolase (hisIE), EC 3.6.1.31
   H2O + Phosphoribosyl-ATP => H+ + Diphosphate + Phosphoribosyl-AMP  (cytosol)
   Genes: COBRAProtein165

249. phosphoribosyl-ATP pyrophosphohydrolase / phosphoribosyl-AMP cyclohydrolase (hisIE), EC 3.5.4.19
   H2O + Phosphoribosyl-AMP => 5-(5-Phospho-D-ribosylaminoformimino)-1-(5-phosphoribosyl)-imidazole-4-carboxamide  (cytosol)
   Genes: COBRAProtein165

250. phosphoribosylformimino-5-aminoimidazole carboxamide ribotide isomerase, EC 5.3.1.16
   5-(5-Phospho-D-ribosylaminoformimino)-1-(5-phosphoribosyl)-imidazole-4-carboxamide => N-(5-Phospho-D-1-ribulosylformimino)-5-amino-1-(5-phospho-D-ribosyl)-4-imidazolecarboxamide  (cytosol)
   Genes: COBRAProtein166

251. 3-deoxy-7-phosphoheptulonate synthase (aroA), EC 2.5.1.54
   H2O + Phosphoenolpyruvate + D-Erythrose4-phosphate <=> Orthophosphate + 2-Dehydro-3-deoxy-D-arabino-heptonate7-phosphate  (cytosol)
   Genes: COBRAProtein182 or COBRAProtein181

252. 3-dehydroquinate synthase (aroC), EC 4.2.3.4
   2-Dehydro-3-deoxy-D-arabino-heptonate7-phosphate <=> Orthophosphate + 3-Dehydroquinate  (cytosol)
   Genes: COBRAProtein183

253. 3-dehydroquinate dehydratase I/II, EC 4.2.1.10
   3-Dehydroquinate <=> H2O + 3-Dehydroshikimate  (cytosol)
   Genes: COBRAProtein186 or COBRAProtein184 or COBRAProtein185

254. shikimate 5-dehydrogenase, EC 1.1.1.25
   H+ + NADPH + 3-Dehydroshikimate <=> NADP+ + Shikimate  (cytosol)
   Genes: COBRAProtein187

255. shikimate kinase, EC 2.7.1.71
   ATP + Shikimate => H+ + ADP + Shikimate3-phosphate  (cytosol)
   Genes: COBRAProtein188

256. 3-phosphoshikimate 1-carboxyvinyltransferase (aroA), EC 2.5.1.19
   Phosphoenolpyruvate + Shikimate3-phosphate <=> Orthophosphate + 5-O-(1-Carboxyvinyl)-3-phosphoshikimate  (cytosol)
   Genes: COBRAProtein190 or COBRAProtein189

257. chorismate synthase, EC 4.2.3.5
   5-O-(1-Carboxyvinyl)-3-phosphoshikimate => Orthophosphate + Chorismate  (cytosol)
   Genes: COBRAProtein192 or COBRAProtein191

258. quinic acid dehydrogenase, EC 1.1.1.24
   NAD+ + Quinate <=> NADH + H+ + 3-Dehydroquinate  (cytosol)

259. sarcosine oxidase, EC 1.5.3.1
   H2O + O2 + Sarcosine => H2O2 + Glycine + Formaldehyde  (cytosol)
   Genes: COBRAProtein207

260. malonate-semialdehyde dehydrogenase (acetylating) / methylmalonate-semialdehyde dehydrogenase, EC 1.2.1.27
   NAD+ + CoA + 2-Methyl-3-oxopropanoate => NADH + CO2 + Propanoyl-CoA  (cytosol)
   Genes: COBRAProtein115 or COBRAProtein113 or COBRAProtein114

261. tartrate decarboxylase, EC 4.1.1.73
   H+ + L-tartarate <=> CO2 + D-Glycerate  (cytosol)
   Genes: COBRAProtein210

262. betaine-aldehyde dehydrogenase (betB, gbsA), EC 1.2.1.8
   NAD+ + H2O + Betainealdehyde => NADH + 2 H+ + Glycinebetaine  (cytosol)
   Genes: COBRAProtein213 or COBRAProtein212 or COBRAProtein211

263. L-arogenate hydro-lyase (decarboxylating; L-phenylalanine-forming), EC 4.2.1.51
   H+ + L-Arogenate => H2O + CO2 + L-Phenylalanine  (cytosol)
   Genes: COBRAProtein201

264. 3-Sulfo-L-alanine carboxy-lyase (taurine-forming), EC 4.1.1.15
   H+ + L-Cysteate => CO2 + Taurine  (cytosol)
   Genes: COBRAProtein12

265. sulfate adenylyltransferase, EC 2.7.7.4
   2 H+ + ATP + selenate => Diphosphate + adenosinephosphoselenate  (cytosol)
   Genes: COBRAProtein225

266. adenylylsulfate reductase
   adenosinephosphoselenate + 2 ferrocytochromec => H+ + AMP + 2 ferricytochromec + selenite  (cytosol)

267. thioredoxin reductase (NADPH), EC 1.8.1.9
   4 H+ + 3 NADPH + selenite => 3 H2O + 3 NADP+ + selane  (cytosol)
   Genes: COBRAProtein228 or COBRAProtein227 or COBRAProtein226

268. glutaminase (glsA), EC 3.5.1.2
   H2O + D-Glutamine => Ammonia + D-Glutamate  (cytosol)
   Genes: COBRAProtein28

269. glutathione peroxidase, EC 1.11.1.9
   H2O2 + 2 Glutathione => 2 H2O + Glutathionedisulfide  (cytosol)
   Genes: COBRAProtein237

270. gamma-glutamyltranspeptidase, EC 2.3.2.2
   H2O + Glutathione => L-Glutamate + Cys-Gly  (cytosol)
   Genes: COBRAProtein236 or COBRAProtein235 or COBRAProtein234 or COBRAProtein233 or COBRAProtein232 or COBRAProtein231

271. L-cysteinylglycine dipeptidase, EC 3.4.11.1, 3.4.13.0
   H2O + Cys-Gly => Glycine + L-Cysteine  (cytosol)
   Genes: COBRAProtein219 or COBRAProtein238

272. aniline dioxygenase, EC 1.14.0.0
   3 H+ + O2 + Aniline => Ammonia + Catechol  (cytosol)
   Genes: COBRAProtein1015 or COBRAProtein1014

273. catechol 2,3-dioxygenase, EC 1.13.11.2
   O2 + Catechol => 2-Hydroxymuconatesemialdehyde  (cytosol)
   Genes: COBRAProtein1045

274. 2-hydroxymuconate semialdehyde:NAD+ 6-oxidoreductase, EC 1.2.1.85
   NAD+ + H2O + 2-Hydroxymuconatesemialdehyde => NADH + H+ + 2-Hydroxymuconate  (cytosol)
   Genes: COBRAProtein25

275. 2-hydroxymuconate tautomerase, EC 5.3.2.6
   2-Hydroxymuconate => gamma-Oxalocrotonate  (cytosol)
   Genes: COBRAProtein1037

276. L-seryl-tRNASec selenium transferase, EC 2.9.1.1
   L-Seryl-tRNA(Sec) + Selenophosphoricacid => Orthophosphate + L-Selenocysteinyl-tRNA(Sec)  (cytosol)
   Genes: COBRAProtein1026
   Evidence: PMID 9313770, 13664899

277. alkaline phosphatase, EC 3.1.3.1
   3 H2O + 2-Amino-4-hydroxy-6-(erythro-1,2,3-trihydroxypropyl)dihydropteridinetriphosphate => 3 Orthophosphate + 7,8-Dihydroneopterin  (cytosol)
   Genes: COBRAProtein529 or COBRAProtein528 or COBRAProtein587

278. oligo-1,6-glucosidase, EC 3.2.1.10
   H2O + Isomaltose => 2 D-Glucose  (cytosol)
   Genes: COBRAProtein413

279. omega-amidase, EC 3.5.1.3
   H2O + 2-Oxosuccinamate => Ammonia + Oxaloacetate  (cytosol)
   Genes: COBRAProtein1029 or COBRAProtein1028

280. omega-amidase, EC 3.5.1.3
   H2O + 2-Oxoglutaramate => Ammonia + 2-Oxoglutarate  (cytosol)
   Genes: COBRAProtein1029 or COBRAProtein1028

281. formyltetrahydrofolate deformylase, EC 3.5.1.10
   H2O + 10-Formyltetrahydrofolate => H+ + Tetrahydrofolate + Formate  (cytosol)
   Genes: COBRAProtein1031

282. 4-carboxymuconolactone decarboxylase, EC 4.1.1.44
   2-Carboxy-2,5-dihydro-5-oxofuran-2-acetate <=> CO2 + 5-oxo-4,5-dihydro-2-furylacetate  (cytosol)
   Genes: COBRAProtein1032 or COBRAProtein1033 or COBRAProtein1034

283. catechol 2,3-dioxygenase, EC 1.13.11.2
   O2 + 4-Methylcatechol => 2-Hydroxy-5-methyl-cis,cis-muconicsemialdehyde  (cytosol)
   Genes: COBRAProtein1045

284. 2-hydroxy-5-methyl-cis,cis-muconic semialdehyde:NAD+ 6-oxidoreductase, EC 1.2.1.85
   NAD+ + H2O + 2-Hydroxy-5-methyl-cis,cis-muconicsemialdehyde => NADH + H+ + 2-Hydroxy-5-methyl-cis,cis-muconate  (cytosol)
   Genes: COBRAProtein25

285. 2-hydroxymuconate tautomerase, EC 5.3.2.6
   2-Hydroxy-5-methyl-cis,cis-muconate => 2-Oxo-5-methyl-cis-muconate  (cytosol)
   Genes: COBRAProtein1037

286. 2-oxo-3-hexenedioate decarboxylase, EC 4.1.1.77
   2-Oxo-5-methyl-cis-muconate => CO2 + 2-Hydroxy-cis-hex-2,4-dienoate  (cytosol)
   Genes: COBRAProtein1035

287. catechol 2,3-dioxygenase, EC 1.13.11.2
   O2 + 3-Vinylcatechol => 2-Hydroxy-6-oxoocta-2,4,7-trienoate  (cytosol)
   Genes: COBRAProtein1045

288. catechol 2,3-dioxygenase, EC 1.13.11.2
   O2 + 4-Chlorocatechol => 5-Chloro-2-hydroxymuconicsemialdehyde  (cytosol)
   Genes: COBRAProtein1045

289. unspecific monooxygenase, EC 1.14.14.1
   O2 + Parathion + Reduced flavoprotein => H2O + Sulfur + Paraoxon + Oxidized flavoprotein  (cytosol)
   Genes: COBRAProtein1049

290. unspecific monooxygenase, EC 1.14.14.1
   O2 + Reduced flavoprotein + Melatonin => H2O + Oxidized flavoprotein + 6-Hydroxymelatonin  (cytosol)
   Genes: COBRAProtein1049

291. glutarate-semialdehyde dehydrogenase, EC 1.2.1.20
   NAD+ + H2O + 5-Oxopentanoate <=> NADH + H+ + Glutarate  (cytosol)
   Genes: COBRAProtein17 or COBRAProtein18

292. phosphoribosyl 1,2-cyclic phosphate phosphodiesterase, EC 3.1.4.55
   H2O + alpha-D-Ribose1,2-cyclicphosphate5-phosphate => D-Ribose1,5-bisphosphate  (cytosol)
   Genes: COBRAProtein1069

293. phosphoribosyl 1,2-cyclic phosphate phosphodiesterase, EC 3.1.4.55
   H2O + Benzamide <=> Ammonia + benzoate  (cytosol)
   Genes: COBRAProtein1071

294. 4-hydroxybenzoate decarboxylase, EC 4.1.1.61
   CO2 + Phenol => 4-Hydroxybenzoate  (cytosol)
   Genes: COBRAProtein1072

295. 2-(1,2-epoxy-1,2-dihydrophenyl)acetyl-CoA isomerase, EC 5.3.3.18
   2-(1,2-Epoxy-1,2-dihydrophenyl)acetyl-CoA <=> 2-Oxepin-2(3H)-ylideneacetyl-CoA  (cytosol)
   Genes: COBRAProtein1079

296. phosphoenolpyruvate mutase, EC 5.4.2.9
   Phosphoenolpyruvate <=> 3-Phosphonopyruvate  (cytosol)
   Genes: COBRAProtein1081

297. phosphonopyruvate decarboxylase, EC 4.1.1.82
   3-Phosphonopyruvate => CO2 + Phosphonoacetaldehyde  (cytosol)
   Genes: COBRAProtein1073